# Biosynthesis of unsaturated fatty acids - Rhodococcus pyridinivorans TG9
KEGG pathway rby01040
Organism: Rhodococcus pyridinivorans TG9 (Prokaryotes > Bacteria > Actinomycetota > Rhodococcus)
The steps and any description are KEGG's general ones. This genome's genes are matched to them by orthology.
Class: Metabolism > Lipid metabolism

Reactions
  (6Z,9Z,12Z,15Z,18Z,21Z)-Tetracosahexaenoyl-CoA => (2E,6Z,9Z,12Z,15Z,18Z,21Z)-Tetracosaheptaenoyl-CoA. (6Z,9Z,12Z,15Z,18Z,21Z)-Tetracosahexaenoyl-CoA + Oxygen <=> (2E,6Z,9Z,12Z,15Z,18Z,21Z)-Tetracosaheptaenoyl-CoA + Hydrogen peroxide (R07934, EC 1.3.3.6). Catalysed by acyl-CoA oxidase: CEJ39_20215.
  (6Z,9Z,12Z,15Z,18Z)-Tetracosapentaenoyl-CoA => (2E,6Z,9Z,12Z,15Z,18Z)-Tetracosahexaenoyl-CoA. (6Z,9Z,12Z,15Z,18Z)-Tetracosapentaenoyl-CoA + Oxygen <=> (2E,6Z,9Z,12Z,15Z,18Z)-Tetracosahexaenoyl-CoA + Hydrogen peroxide (R07950, EC 1.3.3.6). Catalysed by acyl-CoA oxidase: CEJ39_20215.
  Palmitoyl-CoA => Hexadecanoic acid. Palmitoyl-CoA + H2O <=> CoA + Hexadecanoic acid (R01274, EC 3.1.2.2, 3.1.2.20, 3.1.2.-). Catalysed by acyl-CoA thioesterase I: CEJ39_16970; acyl-CoA thioesterase II: CEJ39_12780, CEJ39_15960.
  Octadecanoyl-[acyl-carrier protein] => Oleoyl-[acyl-carrier protein]. Octadecanoyl-[acyl-carrier protein] + 2 Reduced ferredoxin + Oxygen + 2 H+ <=> Oleoyl-[acyl-carrier protein] + 2 Oxidized ferredoxin + 2 H2O (R03370, EC 1.14.19.2). Catalysed by acyl-[acyl-carrier protein] desaturase: CEJ39_06465.
  Links Stearoyl-CoA and Oleoyl-CoA. Stearoyl-CoA + NADPH + H+ + Oxygen <=> Oleoyl-CoA + NADP+ + 2 H2O (R12048, EC 1.14.19.-). Catalysed by NADPH-dependent stearoyl-CoA 9-desaturase: CEJ39_10940, CEJ39_18440, CEJ39_20700, CEJ39_14925; stearoyl-CoA 9-desaturase NADPH oxidoreductase: CEJ39_20705, CEJ39_18450, CEJ39_10935.
